Glyoxylate and dicarboxylate metabolism in an organism or community that the file does not name
Subsystem of SRR9219946.asm1 (Gibbons-Lab/2021_microbiome_course_data), a genome-scale metabolic model of an organism or community that the file does not name. It holds 5 reactions and 11 genes.
The model file names no subsystems; reactions are grouped by the subsystem or pathway that their identifiers have in BiGG, VMH, KEGG or MetaCyc, so a group may be only a fragment of its pathway.

- 4 Hydroxy 2 oxoglutarate <-> Glyoxylate + Pyruvate in the cytosol. 2-dehydro-3-deoxy-phosphogluconate aldolase (EC 4.1.3.16, 4.1.3.42), encoded by k141_116_29 or k141_60_242.
- Glyoxylate + H2O + NAD+ -> 2 H+ + NADH + Oxalate in the cytosol. Glyoxylate oxidase, encoded by k141_203_178.
- Glycolate + O2 -> Glyoxylate + Hydrogen peroxide in the cytosol. Glycolate oxidase (EC 1.1.3.15), encoded by k141_16_46 or (k141_16_44 and k141_16_45) or (k141_16_44 and k141_16_45 and k141_16_46).
- (R)-3-Hydroxybutyryl-CoA <-> Crotonoyl-CoA + H2O in the cytosol. (3R)-3-Hydroxybutanoyl-CoA hydro-lyase (EC 4.2.1.55), encoded by k141_148_203 or k141_148_243 or k141_148_244.
- 2-Hydroxy-3-oxopropanoate + H+ + NADPH -> (R)-Glycerate + NADP+ in the cytosol. Tartronate semialdehyde reductase (NADP), encoded by k141_134_110 or k141_188_3.

Genes: k141_116_29, k141_60_242, k141_203_178, k141_16_46, k141_16_44, k141_16_45, k141_148_203, k141_148_243, k141_148_244, k141_134_110, k141_188_3